Organism: Homo sapiens
Category: Metabolic

## Description
A triglyceride (TG, triacylglycerol, TAG, or triacylglyceride) is an ester derived from glycerol and three fatty acids. Triglycerides are the main constituents of body fat in humans and other animals, as well as vegetable fat. They are also present in the blood to enable the bidirectional transference of adipose fat and blood glucose from the liver, and are a major component of human skin oils. (Wikipedia) De novo biosynthesis of triglycerides is also known as the phosphatidic acid pathway, and it is mainly associated with the liver and adipose tissue. All membrane-localized enzymes are coloured dark green in the image. First, dihydroxyacetone phosphate (or glycerone phosphate) from glycolysis is used by the cytosolic enzyme glycerol-3-phosphate dehydrogenase [NAD(+)] to synthesize sn-glycerol 3-phosphate. Second, the mitochondrial outer membrane enzyme glycerol-3-phosphate acyltransferase esterifies an acyl-group to the sn-1 position of sn-glycerol 3-phosphate to form 1-acyl-sn-glycerol 3-phosphate (lysophosphatidic acid or LPA). The next three steps are localized to the endoplasmic reticulum membrane. The enzyme 1-acyl-sn-glycerol-3-phosphate acyltransferase converts LPA into phosphatidic acid (1,2-diacyl-sn-glycerol 3-phosphate) by esterifying an acyl-group to the sn-2 position of the glycerol backbone. Next, magnesium-dependent phosphatidate phosphatase catalyzes the conversion of phosphatidic acid into diacylglycerol. Last, the enzyme diacylglycerol O-acyltransferase synthesizes triacylglycerol from diacylglycerol and a fatty acyl-CoA.

## Proteins
Glycerol-3-phosphate acyltransferase 1, mitochondrial (GPAM, Q9HCL2); Glycerol-3-phosphate dehydrogenase [NAD(+)], cytoplasmic (GPD1, P21695); 1-acyl-sn-glycerol-3-phosphate acyltransferase alpha (AGPAT1, Q99943); Diacylglycerol O-acyltransferase 1 (DGAT1, O75907); Phosphatidate phosphatase LPIN1 (LPIN1, Q14693)

## Metabolites
Coenzyme A; DG(20:3(8Z,11Z,14Z)/15:0/0:0); Dihomo-gamma-Linolenoyl-CoA; Dihydroxyacetone phosphate; Eicosatetraenoyl-CoA; Glycerol 3-phosphate; Hydrogen Ion; LPA(20:3(8Z,11Z,14Z)/0:0); NAD; NADH; PA(20:3(8Z,11Z,14Z)/15:0); Pentadecanoyl-CoA; Phosphate; TG(20:3(8Z,11Z,14Z)/15:0/20:4(8Z,11Z,14Z,17Z)); Water

## Steps
1. NADH + Dihydroxyacetone phosphate + Hydrogen Ion => NAD + Glycerol 3-phosphate; catalyst: Glycerol-3-phosphate dehydrogenase [NAD(+)], cytoplasmic (GPD1)
2. Dihomo-gamma-Linolenoyl-CoA + Glycerol 3-phosphate => Coenzyme A + LPA(20:3(8Z,11Z,14Z)/0:0); catalyst: Glycerol-3-phosphate acyltransferase 1, mitochondrial (GPAM)
3. Pentadecanoyl-CoA + LPA(20:3(8Z,11Z,14Z)/0:0) => Coenzyme A + PA(20:3(8Z,11Z,14Z)/15:0); catalyst: 1-acyl-sn-glycerol-3-phosphate acyltransferase alpha (AGPAT1)
4. Water + PA(20:3(8Z,11Z,14Z)/15:0) => Phosphate + DG(20:3(8Z,11Z,14Z)/15:0/0:0); catalyst: Phosphatidate phosphatase LPIN1 (LPIN1)
5. Eicosatetraenoyl-CoA + DG(20:3(8Z,11Z,14Z)/15:0/0:0) => Coenzyme A + TG(20:3(8Z,11Z,14Z)/15:0/20:4(8Z,11Z,14Z,17Z)); catalyst: Diacylglycerol O-acyltransferase 1 (DGAT1)

## Linked pathways
Glycolysis via Dihydroxyacetone phosphate

## References
PMID 18238778, PMID 21873652, PMID 16214399, PMID 8944226, PMID 24549054, PMID 7772607, PMID 14702039, PMID 17974005

Pathway: De Novo Triacylglycerol Biosynthesis TG(20:3(8Z,11Z,14Z)/15:0/20:4(8Z,11Z,14Z,17Z)) (SMP0034970, PW035872)